AGORA2 Escherichia coli P0302308 5: Drug metabolism
Organism: Escherichia coli P0302308 5
185 reactions and 4 genes.

1. 1-hydroxy S-ibuprofen beta-glucuronidase
   1-hydroxy S-ibuprofen-glucuronide + H2O => 1-hydroxy S-ibuprofen + D-glucuronate + H+  (cytosol)
   Genes: 1116157.3.2041_56.peg

2. 1-OH-midazolam-glucuronide beta-glucuronidase
   1-OH-midazolam-glucuronide + H2O => 1-OH-midazolam + D-glucuronate  (cytosol)
   Genes: 1116157.3.2041_56.peg

3. 2-hydroxy-atorvastatin-acyl-glucuronide beta-glucuronidase
   2-hydroxy-atorvastatin-acyl-glucuronide + H2O => 2-hydroxy-atorvastatin-acid / ortho-hydroxy-atorvastatin acid + D-glucuronate + H+  (cytosol)
   Genes: 1116157.3.2041_56.peg

4. 2-hydroxy-atorvastatin-lactone-glucuronide beta-glucuronidase
   2-hydroxy-atorvastatin-lactone-glucuronide + H2O => 2-hydroxy-atorvastatin-lactone / ortho-hydroxy-atorvastatin lactone + D-glucuronate  (cytosol)
   Genes: 1116157.3.2041_56.peg

5. 2-hydroxy-S-ibuprofen beta-glucuronidase
   2-hydroxy S-ibuprofen-glucuronide + H2O => 2-hydroxy-S-ibuprofen + D-glucuronate + H+  (cytosol)
   Genes: 1116157.3.2041_56.peg

6. 2-Hydroxy Carbamazepine Glucuronide beta-glucuronidase
   2-Hydroxy Carbamazepine Glucuronide + H2O => 2-Hydroxycarbamazepine + D-glucuronate  (cytosol)
   Genes: 1116157.3.2041_56.peg

7. 2-Hydroxymetronidazole Glucuronide beta-glucuronidase
   2-Hydroxymetronidazole Glucuronide + H2O => 2-Hydroxymetronidazole + D-glucuronate  (cytosol)
   Genes: 1116157.3.2041_56.peg

8. 3-hydroxy S-ibuprofen beta-glucuronidase
   3-hydroxy S-ibuprofen-glucuronide + H2O => 3-hydroxy S-ibuprofen + D-glucuronate + H+  (cytosol)
   Genes: 1116157.3.2041_56.peg

9. 3-Hydroxy Carbamazepine Glucuronide beta-glucuronidase
   3-Hydroxy Carbamazepine Glucuronide + H2O => 3-Hydroxycarbamazepine + D-glucuronate  (cytosol)
   Genes: 1116157.3.2041_56.peg

10. 3-Hydroxydesloratadine Glucuronide beta-glucuronidase
   3-Hydroxydesloratadine Glucuronide + H2O => 3-Hydroxydesloratadine + D-glucuronate  (cytosol)
   Genes: 1116157.3.2041_56.peg

11. 3-Hydroxy N-Desethylamiodarone Glucuronide (3-Hydroxy_MDEA_Glc) (M15) beta-glucuronidase
   3-Hydroxy N-Desethylamiodarone Glucuronide (3-Hydroxy_MDEA_Glc) (M15) + H2O => 3-Hydroxy N-Desethylamiodarone (3-Hydroxy_MDEA) (M8) + D-glucuronate  (cytosol)
   Genes: 1116157.3.2041_56.peg

12. 3-Hydroxymorphinan O-Glucuronide beta-glucuronidase
   3-Hydroxymorphinan O-Glucuronide + H2O => 3-Hydroxymorphinan + D-glucuronate  (cytosol)
   Genes: 1116157.3.2041_56.peg

13. 4-Dehydroxytempol 1-O-Glucuronide beta-glucuronidase
   4-Dehydroxytempol 1-O-Glucuronide + H2O => 4-Dehydroxytempol + D-glucuronate + H+  (cytosol)
   Genes: 1116157.3.2041_56.peg

14. 4-OH-midazolam-glucuronide beta-glucuronidase
   4-OH-midazolam-glucuronide + H2O => 4-OH-midazolam + D-glucuronate  (cytosol)
   Genes: 1116157.3.2041_56.peg

15. 4-Hydroxydiclofenac Glucuronide beta-glucuronidase
   4-Hydroxydiclofenac Glucuronide + H2O => 4-Hydroxydiclofenac + D-glucuronate + H+  (cytosol)
   Genes: 1116157.3.2041_56.peg

16. 4-Hydroxybenzyl Ketoprofen Glucuronide beta-glucuronidase
   4-Hydroxybenzyl Ketoprofen Glucuronide + H2O => 4-Hydroxybenzyl Ketoprofen + D-glucuronate + H+  (cytosol)
   Genes: 1116157.3.2041_56.peg

17. 4-Hydroxy Levamisole Glucuronide beta-glucuronidase
   4-Hydroxy Levamisole Glucuronide + H2O => 4-Hydroxy Levamisole (M1) + D-glucuronate  (cytosol)
   Genes: 1116157.3.2041_56.peg

18. 4-Hydroxymethamphetamine Glucuronide beta-glucuronidase
   4-Hydroxymethamphetamine Glucuronide + H2O => 4-Hydroxymethamphetamine + D-glucuronate + H+  (cytosol)
   Genes: 1116157.3.2041_56.peg

19. 4-Hydroxypropranolol Glucuronide beta-glucuronidase
   4-Hydroxypropranolol Glucuronide + H2O => 4-Hydroxypropanolol + D-glucuronate  (cytosol)
   Genes: 1116157.3.2041_56.peg

20. 4-Hydroxy Triazolam Glucuronide beta-glucuronidase
   4-Hydroxy Triazolam Glucuronide + H2O => 4-Hydroxytriazolam + D-glucuronate  (cytosol)
   Genes: 1116157.3.2041_56.peg

21. 4-Hydroxyvoriconazole Glucuronide beta-glucuronidase
   4-Hydroxyvoriconazole Glucuronide + H2O => 4-Hydroxyvoriconazole + D-glucuronate + H+  (cytosol)
   Genes: 1116157.3.2041_56.peg

22. Dihydrouracil Dehydrogenase (NADP) (5,6-dihydro-fluorouracil)
   5,6-Dihydro-5-fluorouracil + NADP+ <=> 5-Fluorouracil + H+ + NADPH  (cytosol)
   Genes: 1116157.3.2629_36.peg

23. 5-hydroxy-fluvastatin-glucuronide beta-glucuronidase
   5-hydroxy-fluvastatin-glucuronide + H2O => 5-hydroxy-fluvastatin + D-glucuronate  (cytosol)
   Genes: 1116157.3.2041_56.peg

24. 5-Hydroxy-Sulfapyridine-O-Glucuronide beta-glucuronidase
   5-Hydroxy-Sulfapyridine-O-Glucuronide + H2O => 5-Hydroxy-Sulfapyridine + D-glucuronate + H+  (cytosol)
   Genes: 1116157.3.2041_56.peg

25. 6-beta-OH-gliclazide-glucuronide beta-glucuronidase
   6-beta-OH-gliclazide-glucuronide + H2O => 6-beta-OH-gliclazide + D-glucuronate  (cytosol)
   Genes: 1116157.3.2041_56.peg

26. 6-hydroxy-fluvastatin-glucuronide beta-glucuronidase
   6-hydroxy-fluvastatin-glucuronide + H2O => 6-hydroxy-fluvastatin + D-glucuronate  (cytosol)
   Genes: 1116157.3.2041_56.peg

27. 7-beta-OH-gliclazide beta-glucuronidase
   7-beta-OH-gliclazide-glucuronide + H2O => 7-beta-OH-gliclazide + D-glucuronate  (cytosol)
   Genes: 1116157.3.2041_56.peg

28. 7-hydroxy-Efavirenz Glucuronide beta-glucuronidase
   7-hydroxy-Efavirenz Glucuronide + H2O => 7-hydroxy-Efavirenz + D-glucuronate + H+  (cytosol)
   Genes: 1116157.3.2041_56.peg

29. 8 14-Dihydroxyefavirenz Glucuronide beta-glucuronidase
   8,14-Dihydroxyefavirenz Glucuronide + H2O => 8,14-Dihydroxyefavirenz + D-glucuronate + H+  (cytosol)
   Genes: 1116157.3.2041_56.peg

30. 8-hydroxy-Efavirenz Glucuronide beta-glucuronidase
   8-hydroxy-Efavirenz Glucuronide + H2O => 8-hydroxy-Efavirenz + D-glucuronate + H+  (cytosol)
   Genes: 1116157.3.2041_56.peg

31. 5-aminosalicylic acid acetylation
   5-Aminosalicylic Acid (Mesalamine) + Acetyl-CoA => N-Acetyl-5-Aminosalicylic Acid + CoA  (cytosol)
   Genes: 1116157.3.1876_48.peg

32. Acetaminophen glucuronide beta-glucuronidase
   Acetaminophen glucuronide + H2O => acetaminophen/ paracetamol + D-glucuronate  (cytosol)
   Genes: 1116157.3.2041_56.peg

33. Acetaminophen Glucuronide beta-glucuronidase
   Acetaminophen Glucuronide + H2O => acetaminophen/ paracetamol + D-glucuronate  (cytosol)
   Genes: 1116157.3.2041_56.peg

34. Acetyl 4-Aminobenzoylglycine Glucuronide beta-glucuronidase
   Acetyl 4-Aminobenzoylglycine Glucuronide + H2O => Acetyl 4-Aminobenzoylglycine + D-glucuronate  (cytosol)
   Genes: 1116157.3.2041_56.peg

35. Glycerone Phosphate Phosphohydrolase (Fostamatinib), periplasmatic
   O2 [periplasm] + R788 (Fostamatinib) [periplasm] => CO2 [periplasm] + H+ [cytosol] + phosphate [cytosol] + R406 [periplasm]

36. 4-Hydroxyalprazolam Glucuronide beta-glucuronidase
   4-Hydroxyalprazolam Glucuronide + H2O => 4-Hydroxyalprazolam + D-glucuronate  (cytosol)
   Genes: 1116157.3.2041_56.peg

37. Alpha-Hydroxyalprazolam Glucuronide beta-glucuronidase
   Alpha-Hydroxyalprazolam Glucuronide + H2O => Alpha-Hydroxyalprazolam + D-glucuronate  (cytosol)
   Genes: 1116157.3.2041_56.peg

38. Desmethylalfentanil Glucuronide (AM14 Glucuronide) beta-glucuronidase
   Desmethylalfentanil Glucuronide (AM14 Glucuronide) + H2O => Desmethylalfentanil (AM14) + D-glucuronate + H+  (cytosol)
   Genes: 1116157.3.2041_56.peg

39. AM1c-glucuronide (cyclosporine) beta-glucuronidase
   AM1c-glucuronide (cyclosporine) + H2O => AM1c (cyclosporine) + D-glucuronate  (cytosol)
   Genes: 1116157.3.2041_56.peg

40. N-(4-Hydroxyphenyl)Propanamide Glucuronide (AM5 Glucuronide) beta-glucuronidase
   N-(4-Hydroxyphenyl)Propanamide Glucuronide (AM5 Glucuronide) + H2O => N-(4-Hydroxyphenyl)Propanamide (AM5) + D-glucuronate + H+  (cytosol)
   Genes: 1116157.3.2041_56.peg

41. Desmethylnoralfentanil Glucuronide (AM6 Glucuronide) beta-glucuronidase
   Desmethylnoralfentanil Glucuronide (AM6 Glucuronide) + H2O => Desmethylnoralfentanil (AM6) + D-glucuronate + H+  (cytosol)
   Genes: 1116157.3.2041_56.peg

42. Carboxylamiodarone Glucuronide (M19) beta-glucuronidase
   Carboxylamiodarone Glucuronide (M19) + H2O => Carboxylamiodarone (M12) + D-glucuronate + H+  (cytosol)
   Genes: 1116157.3.2041_56.peg

43. Amiodarone Glucuronide (M16) beta-glucuronidase
   Amiodarone Glucuronide (M16) + H2O => Amiodarone + D-glucuronate + H+  (cytosol)
   Genes: 1116157.3.2041_56.peg

44. Amantadine M6 Glucuronide beta-glucuronidase
   Amantadine M6 Glucuronide + H2O => Oxidation Product Of M3 M6 + D-glucuronate  (cytosol)
   Genes: 1116157.3.2041_56.peg

45. 4-Aminobenzoylglycine Glucuronide beta-glucuronidase
   4-Aminobenzoylglycine Glucuronide + H2O => 4-Aminobenzoylglycine + D-glucuronate  (cytosol)
   Genes: 1116157.3.2041_56.peg

46. atorvastatin-acyl-glucuronide / G2 beta-glucuronidase
   atorvastatin-acyl-glucuronide / G2 => atorvastatin-lactone + D-glucuronate  (cytosol)
   Genes: 1116157.3.2041_56.peg

47. atorvastatin-ether-glucuronide -G1 beta-glucuronidase
   atorvastatin-ether-glucuronide -G1 + 2 H2O => atorvastatin-acid + 2 D-glucuronate  (cytosol)
   Genes: 1116157.3.2041_56.peg

48. atorvastatin-lactone-ether-glucuronide / G3 beta-glucuronidase
   atorvastatin-lactone-ether-glucuronide / G3 + H2O => atorvastatin-lactone + D-glucuronate  (cytosol)
   Genes: 1116157.3.2041_56.peg

49. Bis-(P-Hydroxy-Phenyl)-Pyridyl-2-Methane Glucuronide beta-glucuronidase
   Bis-(P-Hydroxy-Phenyl)-Pyridyl-2-Methane Glucuronide + H2O => (Bis-(P-Hydroxyphenyl)-Pyridyl-2-Methane + D-glucuronate + H+  (cytosol)
   Genes: 1116157.3.2041_56.peg

50. BILR M10 beta-glucuronidase
   BILR M10 + H2O => BILR 355 + D-glucuronate + H+  (cytosol)
   Genes: 1116157.3.2041_56.peg

51. BILR M12 beta-glucuronidase
   BILR M12 + H2O => BILR M7 + D-glucuronate + H+  (cytosol)
   Genes: 1116157.3.2041_56.peg

52. BILR M15 beta-glucuronidase
   BILR M15 + H2O => BILR M14 + D-glucuronate + H+  (cytosol)
   Genes: 1116157.3.2041_56.peg

53. BILR M16 beta-glucuronidase
   BILR M16 + H2O => BILR 355 + D-glucuronate + H+  (cytosol)
   Genes: 1116157.3.2041_56.peg

54. Bosentan Glucuronide beta-glucuronidase
   Bosentan Glucuronide + H2O => Bosentan + D-glucuronate + H+  (cytosol)
   Genes: 1116157.3.2041_56.peg

55. Benzoic Acid Glucuronide beta-glucuronidase
   Benzoic Acid Glucuronide + H2O => benzoate + D-glucuronate + H+  (cytosol)
   Genes: 1116157.3.2041_56.peg

56. Chloramphenicol Microbiota nitroreduction, periplasmatic
   Chloramphenicol [periplasm] + H+ [cytosol] + NADPH [cytosol] <=> H2O [cytosol] + NADP+ [cytosol] + Nitrosochloramphenicol [periplasm]

57. S-carboxy ibuprofen beta-glucuronidase
   S-carboxy ibuprofen glucuronide + H2O => S-carboxy ibuprofen + D-glucuronate + H+  (cytosol)
   Genes: 1116157.3.2041_56.peg

58. Carbamazepine Glucuronide beta-glucuronidase
   Carbamazepine Glucuronide + H2O => Carbamazepine + D-glucuronate  (cytosol)
   Genes: 1116157.3.2041_56.peg

59. Cytochrome Cbb3 oxidase (Ubiquinol), periplasmatic
   4 H+ [cytosol] + 0.5 O2 [cytosol] + Ubiquinol-8 [cytosol] => H2O [cytosol] + 4 H+ [periplasm] + Ubiquinone-8 [cytosol]

60. CD6168 Glucuronide beta-glucuronidase
   CD6168 Glucuronide + H2O => CD6168 + D-glucuronate + 2 H+  (cytosol)
   Genes: 1116157.3.2041_56.peg

61. Chloramphenicol 3-Glucuronide beta-glucuronidase
   Chloramphenicol 3-Glucuronide + H2O => Chloramphenicol + D-glucuronate  (cytosol)
   Genes: 1116157.3.2041_56.peg

62. Carboxycelecoxib Glucuronide beta-glucuronidase
   Carboxycelecoxib Glucuronide + H2O => Carboxycelecoxib + D-glucuronate + H+  (cytosol)
   Genes: 1116157.3.2041_56.peg

63. Celecoxib Glucuronide beta-glucuronidase
   Celecoxib Glucuronide + H2O => Celecoxib + D-glucuronate  (cytosol)
   Genes: 1116157.3.2041_56.peg

64. Clopidogrel Acyl-Beta-D-Glucuronide beta-glucuronidase
   Clopidogrel Acyl-Beta-D-Glucuronide + H2O => Clopidogrel Carboxylic Acid + D-glucuronate  (cytosol)
   Genes: 1116157.3.2041_56.peg

65. cerivastatin-M1-glucuronide beta-glucuronidase
   cerivastatin-M1-glucuronide + H2O => cerivastatin-M1 + D-glucuronate  (cytosol)
   Genes: 1116157.3.2041_56.peg

66. cerivastatin-M23-glucuronide beta-glucuronidase
   cerivastatin-M23-glucuronide + H2O => cerivastatin-M23 + D-glucuronate  (cytosol)
   Genes: 1116157.3.2041_56.peg

67. Clonazepam Microbiota nitroreduction, periplasmatic
   Clonazepam [periplasm] + 3 H+ [cytosol] + 3 NADPH [cytosol] <=> 7-Aminoclonazepam [periplasm] + 2 H2O [cytosol] + 3 NADP+ [cytosol]

68. Deaminated Amiodarone Glucuronide (M14) beta-glucuronidase
   Deaminated Amiodarone Glucuronide (M14) + H2O => Deaminated Amiodarone (M5) + D-glucuronate  (cytosol)
   Genes: 1116157.3.2041_56.peg

69. Diclofenac Acyl Glucuronide beta-glucuronidase
   Diclofenac Acyl Glucuronide + H2O => Diclofenac + D-glucuronate + H+  (cytosol)
   Genes: 1116157.3.2041_56.peg

70. Di-N-Desethylamiodarone Glucuronide Conjugate (DDEA_Glc) beta-glucuronidase
   Di-N-Desethylamiodarone Glucuronide Conjugate (DDEA_Glc) + H2O => Di-N-Desethylamiodarone (DDEA) + D-glucuronate  (cytosol)
   Genes: 1116157.3.2041_56.peg

71. Desmethylastemozole Glucuronide beta-glucuronidase
   Desmethylastemozole Glucuronide + H2O => Desmethylastemizole + D-glucuronate  (cytosol)
   Genes: 1116157.3.2041_56.peg

72. Digoxin 16-Glucuronide beta-glucuronidase
   Digoxin 16-Glucuronide + H2O => Digoxin + D-glucuronate + H+  (cytosol)
   Genes: 1116157.3.2041_56.peg

73. Deleobuvir Glucuronide beta-glucuronidase
   Deleobuvir Glucuronide + H2O => Deleobuvir + D-glucuronate + 2 H+  (cytosol)
   Genes: 1116157.3.2041_56.peg

74. Donepezil Metabolite M11 beta-glucuronidase
   Donepezil Metabolite M11 + H2O => 6-O-Desmethyldonepezil + D-glucuronate  (cytosol)
   Genes: 1116157.3.2041_56.peg

75. Donepezil Metabolite M12 beta-glucuronidase
   Donepezil Metabolite M12 + H2O => 5-O-Desmethyl Donepezil + D-glucuronate  (cytosol)
   Genes: 1116157.3.2041_56.peg

76. Donepezil Metabolite M13 beta-glucuronidase
   Donepezil Metabolite M13 + H2O => Donepezil Metabolite M9 + D-glucuronate  (cytosol)
   Genes: 1116157.3.2041_56.peg

77. Donepezil Metabolite M14 beta-glucuronidase
   Donepezil Metabolite M14 + H2O => Donepezil Metabolite M9 + D-glucuronate  (cytosol)
   Genes: 1116157.3.2041_56.peg

78. Etravarine Dihydroxylated Glucuronide beta-glucuronidase
   Etravarine Dihydroxylated Glucuronide + H2O => Etravarine Dihydroxylated (M4, M5, M6) + D-glucuronate + H+  (cytosol)
   Genes: 1116157.3.2041_56.peg

79. Dihydroxyvoriconazole Glucuronide beta-glucuronidase
   Dihydroxyvoriconazole Glucuronide + H2O => Dihydroxyvoriconazole + D-glucuronate + H+  (cytosol)
   Genes: 1116157.3.2041_56.peg

80. Dextrorphan O-Glucuronide beta-glucuronidase
   Dextrorphan O-Glucuronide + H2O => Dextrorphan + D-glucuronate + H+  (cytosol)
   Genes: 1116157.3.2041_56.peg

81. Efavirenz Glucuronide beta-glucuronidase
   Efavirenz Glucuronide + H2O => Efavirenz + D-glucuronate + H+  (cytosol)
   Genes: 1116157.3.2041_56.peg

82. Eltrombopag Glucuronide (M2) beta-glucuronidase
   Eltrombopag Glucuronide (M2) + H2O => Eltrombopag + D-glucuronate + H+  (cytosol)
   Genes: 1116157.3.2041_56.peg

83. Eltrombopag M4 (Glucuronide Conjugate) beta-glucuronidase
   Eltrombopag M4 (Glucuronide Conjugate) + H2O => D-glucuronate + H+ + Sb_Y (Intermediate Of M4)  (cytosol)
   Genes: 1116157.3.2041_56.peg

84. Estradiol-17-glucuronide beta-glucuronidase
   17beta-estradiol 3-glucosiduronic acid + H2O => Estradiol c + D-glucuronate + H+  (cytosol)
   Genes: 1116157.3.2041_56.peg

85. Estriol-16-glucuronide beta-glucuronidase
   16-Glucuronide-estriol + H2O => Estriol c + D-glucuronate + H+  (cytosol)
   Genes: 1116157.3.2041_56.peg

86. Estrone-3-glucuronide beta-glucuronidase
   estrone 3-glucosiduronic acid + H2O => Estrone cytosol + D-glucuronate + H+  (cytosol)
   Genes: 1116157.3.2041_56.peg

87. Ezetimibe Glucuronide beta-glucuronidase
   Ezetimibe Glucuronide + H2O => Ezetimibe + D-glucuronate  (cytosol)
   Genes: 1116157.3.2041_56.peg

88. Cytosine Deaminase (5-Fluorocytosine)
   5-Fluorocytosine + H2O + H+ => 5-Fluorouracil + Ammonium  (cytosol)
   Genes: 1116157.3.677.peg

89. Cytosine Deaminase (5-Fluorocytosine), periplasmatic
   5-Fluorocytosine + H2O + H+ => 5-Fluorouracil + Ammonium  (periplasm)

90. fluvstatin-glucuronide beta-glucuronidase
   fluvstatin-glucuronide + H2O => fluvastatin + D-glucuronate  (cytosol)
   Genes: 1116157.3.2041_56.peg

91. des-isopropyl-dihydro-fluvastatin-tetranor-glucuronide beta-glucuronidase
   des-isopropyl-dihydro-fluvastatin-tetranor-glucuronide + H2O => des-isopropyl-dihydro-fluvastatin-tetranor + D-glucuronate  (cytosol)
   Genes: 1116157.3.2041_56.peg

92. Galantamine Glucuronide beta-glucuronidase
   Galantamine Glucuronide + H2O => D-glucuronate + Galantamine  (cytosol)
   Genes: 1116157.3.2041_56.peg

93. Gemfibrozil 1-O-Beta-Glucuronide beta-glucuronidase
   Gemfibrozil 1-O-Beta-Glucuronide + H2O => D-glucuronate + Gemfibrozil + H+  (cytosol)
   Genes: 1116157.3.2041_56.peg

94. M3 Glucuronide beta-glucuronidase
   M3 Glucuronide + H2O => D-glucuronate + Gemfibrozil M3 (Benzoic Acid Metabolite) + H+  (cytosol)
   Genes: 1116157.3.2041_56.peg

95. M2 Glucuronide beta-glucuronidase
   M2 Glucuronide + H2O => D-glucuronate + Gemfibrozil M2 (Benzyl Alcohol Metabolite) + H+  (cytosol)
   Genes: 1116157.3.2041_56.peg

96. M1 Glucuronide beta-glucuronidase
   M1 Glucuronide + H2O => D-glucuronate + Gemfibrozil M1 (4-Ring Hydroxylated Metabolite) + H+  (cytosol)
   Genes: 1116157.3.2041_56.peg

97. glucuronide-thiomethyl-acetaminophen conjugate beta-glucuronidase
   glucuronide-thiomethyl-acetaminophen conjugate + H2O => D-glucuronate + thiomethyl-conjugate-acetaminophen  (cytosol)
   Genes: 1116157.3.2041_56.peg

98. H+/K+ Gastric/Non-Gastric P-ATPase And ABC ATPase, periplasmatic, EC 3.6.3.10, 3.6.3.12
   ATP [cytosol] + H2O [cytosol] + potassium [periplasm] => ADP [cytosol] + H+ [periplasm] + potassium [cytosol] + phosphate [cytosol]

99. Hesperetin 3 7-Diglucuronide beta-glucuronidase
   H2O + Hesperetin 3,7-Diglucuronide => D-glucuronate + Hesperetin 7-O-Glucuronide (Aglycone Of Hesperidin)  (cytosol)
   Genes: 1116157.3.2041_56.peg

100. Hesperetin 7-O-Glucuronide (Aglycone Of Hesperidin) beta-glucuronidase
   H2O + Hesperetin 7-O-Glucuronide (Aglycone Of Hesperidin) => D-glucuronate + Hesperetin  (cytosol)
   Genes: 1116157.3.2041_56.peg

101. Hesperetin 3 7-Diglucuronide beta-glucuronidase
   H2O + Hesperetin 3,7-Diglucuronide => D-glucuronate + Hesperetin 3-O-Glucuronide (Aglycone Of Hesperidin)  (cytosol)
   Genes: 1116157.3.2041_56.peg

102. Hesperetin 3-O-Glucuronide (Aglycone Of Hesperidin) beta-glucuronidase
   H2O + Hesperetin 3-O-Glucuronide (Aglycone Of Hesperidin) => D-glucuronate + Hesperetin  (cytosol)
   Genes: 1116157.3.2041_56.peg

103. Hesperetin 3-O-Glucuronide 7-Sulfate beta-glucuronidase
   H2O + Hesperetin 3-O-Glucuronide 7-Sulfate => D-glucuronate + H+ + Hesperetin 7-O-Sulfate  (cytosol)
   Genes: 1116157.3.2041_56.peg

104. Hesperetin 7-O-Glucuronide 3-Sulfate beta-glucuronidase
   H2O + Hesperetin 7-O-Glucuronide 3-Sulfate => D-glucuronate + H+ + Hesperetin 3-O-Sulfate  (cytosol)
   Genes: 1116157.3.2041_56.peg

105. ibuprofen acyl glucuronide beta-glucuronidase
   H2O + ibuprofen acyl glucuronide => D-glucuronate + H+ + ibuprofen-S  (cytosol)
   Genes: 1116157.3.2041_56.peg

106. Indomethacin Glucuronide beta-glucuronidase
   H2O + Indomethacin Glucuronide => D-glucuronate + H+ + Indomethacin  (cytosol)
   Genes: 1116157.3.2041_56.peg

107. Indanyl Glucuronide M1 beta-glucuronidase
   H2O + Indanyl Glucuronide M1 => D-glucuronate + H+ + Indinavir  (cytosol)
   Genes: 1116157.3.2041_56.peg

108. 5-aminosalicylic acid acetylation
   Acetyl-CoA + Isoniazid <=> N-Acetylisoniazid + CoA  (cytosol)
   Genes: 1116157.3.1876_48.peg

109. Isosorbide 5-Mononitrate 2-Beta-D-Glucuronide beta-glucuronidase
   H2O + Isosorbide 5-Mononitrate 2-Beta-D-Glucuronide => D-glucuronate + Isosorbide 5-Mononitrate  (cytosol)
   Genes: 1116157.3.2041_56.peg

110. Ketoprofen Glucuronide beta-glucuronidase
   H2O + Ketoprofen Glucuronide => D-glucuronate + H+ + Ketoprofen (2-(3-Benzoylphenyl)Propionic Acid)  (cytosol)
   Genes: 1116157.3.2041_56.peg

111. Losartan-N1-glucuronide beta-glucuronidase
   H2O + Losartan-N1-glucuronide => D-glucuronate + H+ + Losartan  (cytosol)
   Genes: 1116157.3.2041_56.peg

112. Losartan-M4 (glucuronide derivative) beta-glucuronidase
   H2O + Losartan-M4 (glucuronide derivative) => D-glucuronate + H+ + Losartan-E3174/ losartan-M6  (cytosol)
   Genes: 1116157.3.2041_56.peg

113. Losartan-N2-glucuronide / Losartan-M7 beta-glucuronidase
   H2O + Losartan-N2-glucuronide / Losartan-M7 => D-glucuronate + H+ + Losartan  (cytosol)
   Genes: 1116157.3.2041_56.peg

114. Midazolam-glucuronide beta-glucuronidase
   H2O + Midazolam-Glucuronide => D-glucuronate + H+ + Midazolam  (cytosol)
   Genes: 1116157.3.2041_56.peg

115. Midazolam Glucuronide beta-glucuronidase
   H2O + Midazolam Glucuronide => D-glucuronate + Midazolam  (cytosol)
   Genes: 1116157.3.2041_56.peg

116. Misonidazole Glucuronide beta-glucuronidase
   H2O + Misonidazole Glucuronide => D-glucuronate + Misonidazole  (cytosol)
   Genes: 1116157.3.2041_56.peg

117. Morphine 3-Glucuronide beta-glucuronidase
   H2O + Morphine 3-Glucuronide => D-glucuronate + H+ + Morphine  (cytosol)
   Genes: 1116157.3.2041_56.peg

118. Morphine 6-Glucuronide beta-glucuronidase
   H2O + Morphine 6-Glucuronide => D-glucuronate + H+ + Morphine  (cytosol)
   Genes: 1116157.3.2041_56.peg

119. Metronidazole Beta-D-Glucuronide beta-glucuronidase
   H2O + Metronidazole Beta-D-Glucuronide => D-glucuronate + Metronidazole  (cytosol)
   Genes: 1116157.3.2041_56.peg

120. Nisoldipine (M5) Glucuronide beta-glucuronidase
   H2O + Nisoldipine (M5) Glucuronide => D-glucuronate + H+ + Nisoldipine (M5)  (cytosol)
   Genes: 1116157.3.2041_56.peg

121. Norverapamil Glucuronide beta-glucuronidase
   H2O + H+ + Norverapamil Glucuronide => D-glucuronate + Norverapamil  (cytosol)
   Genes: 1116157.3.2041_56.peg

122. beta-glucuronidase reaction product export Norverapamil, periplasmatic
   Norverapamil [cytosol] => Norverapamil [periplasm]

123. Nitrazepam Microbiota nitroreduction, periplasmatic
   3 H+ [periplasm] + 3 NADPH [cytosol] + Nitrazepam, Benzalin, Neozepam [periplasm] <=> 7-Amino Nitrozepam [periplasm] + 2 H2O [periplasm] + 3 NADP+ [cytosol]

124. N-Hydroxylated Phenacetin Glucuronide beta-glucuronidase
   N-Hydroxylated Phenacetin Glucuronide + H2O => N-Hydroxylated Phenacetin + D-glucuronate  (cytosol)
   Genes: 1116157.3.2041_56.peg

125. O-Desmethylepigalantamine Glucuronide beta-glucuronidase
   H2O + O-Desmethylepigalantamine Glucuronide => D-glucuronate + O-Desmethylepigalantamine  (cytosol)
   Genes: 1116157.3.2041_56.peg

126. O-Desmethylgalantamine Glucuronide beta-glucuronidase
   H2O + O-Desmethylgalantamine Glucuronide => D-glucuronate + O-Desmethylgalantamine  (cytosol)
   Genes: 1116157.3.2041_56.peg

127. Etravarine Monohydroxylated Glucuronide (M7) beta-glucuronidase
   H2O + Etravarine Monohydroxylated Glucuronide (M7) => D-glucuronate + H+ + Etravarine Monohydroxylated (M1, M2, M3)  (cytosol)
   Genes: 1116157.3.2041_56.peg

128. Phenobarbital O-Glucuronide beta-glucuronidase
   H2O + Phenobarbital O-Glucuronide => D-glucuronate + P-Hydroxyphenobarbital  (cytosol)
   Genes: 1116157.3.2041_56.peg

129. 3-(3-Hydroxyphenyl)Propionate Glucuronide beta-glucuronidase
   H2O + 3-(3-Hydroxyphenyl)Propionate Glucuronide => D-glucuronate + p-hydroxyphenylpropionic acid  (cytosol)
   Genes: 1116157.3.2041_56.peg

130. Phenacetin Glucuronide beta-glucuronidase
   H2O + Phenacetin Glucuronide => N-Hydroxylated Phenacetin + D-glucuronate  (cytosol)
   Genes: 1116157.3.2041_56.peg

131. Probenecid Acyl Beta-D-Glucuronide beta-glucuronidase
   H2O + Probenecid Acyl Beta-D-Glucuronide => D-glucuronate + H+ + Probenecid  (cytosol)
   Genes: 1116157.3.2041_56.peg

132. Prontosil Glucuronide beta-glucuronidase
   H2O + Prontosil Glucuronide => D-glucuronate + Prontosil  (cytosol)
   Genes: 1116157.3.2041_56.peg

133. Propranolol Glucuronide beta-glucuronidase
   H2O + Propranolol Glucuronide => D-glucuronate + Propranolol  (cytosol)
   Genes: 1116157.3.2041_56.peg

134. Paroxetine Mii Glucuronide beta-glucuronidase
   H2O + Paroxetine Mii Glucuronide => D-glucuronate + H+ + Paroxetine Mii  (cytosol)
   Genes: 1116157.3.2041_56.peg

135. Paroxetine Mi Glucuronide beta-glucuronidase
   H2O + Paroxetine Mi Glucuronide => D-glucuronate + H+ + Paroxetine Mi  (cytosol)
   Genes: 1116157.3.2041_56.peg

136. pitavastatin-glucuronide beta-glucuronidase
   2 H2O + pitavastatin-glucuronide => 2 D-glucuronate + 2 H+ + pitavastatin  (cytosol)
   Genes: 1116157.3.2041_56.peg

137. pravastatin glucuronide beta-glucuronidase
   H2O + pravastatin glucuronide => D-glucuronate + pravastatin  (cytosol)
   Genes: 1116157.3.2041_56.peg

138. Lactam N-Glucuronide Of R406 beta-glucuronidase
   H2O + Lactam N-Glucuronide Of R406 => D-glucuronate + H+ + R406  (cytosol)
   Genes: 1116157.3.2041_56.peg

139. Glucuronide R529 beta-glucuronidase
   H2O + Glucuronide R529 => D-glucuronate + H+ + R529  (cytosol)
   Genes: 1116157.3.2041_56.peg

140. Regorafenib-glucuronide beta-glucuronidase
   H2O + regorafenib-N-ß-glucuronide => D-glucuronate + H+ + Regorafenib  (cytosol)
   Genes: 1116157.3.2041_56.peg

141. Repaglinide Acyl-Beta-D-Glucuronide beta-glucuronidase
   H2O + Repaglinide Acyl-Beta-D-Glucuronide => D-glucuronate + H+ + Repaglinide  (cytosol)
   Genes: 1116157.3.2041_56.peg

142. SKF 104557 Carbamyl Glucuronide beta-glucuronidase
   H2O + SKF 104557 Carbamyl Glucuronide => CO2 + D-glucuronate + H+ + SKF 104557 (N-Despropyl Ropinirole)  (cytosol)
   Genes: 1116157.3.2041_56.peg

143. SKF 96990 Glucuronide beta-glucuronidase
   H2O + SKF 96990 Glucuronide => D-glucuronate + SKF 96990  (cytosol)
   Genes: 1116157.3.2041_56.peg

144. SKF 89124 Glucuronide beta-glucuronidase
   H2O + SKF 89124 Glucuronide => D-glucuronate + Hydroxy Ropinirole  (cytosol)
   Genes: 1116157.3.2041_56.peg

145. rosuvastatin-glucuronide beta-glucuronidase
   2 H2O + rosuvastatin-glucuronide => 2 D-glucuronate + 2 H+ + rosuvastatin  (cytosol)
   Genes: 1116157.3.2041_56.peg

146. R-6-Hydroxywarfarin Glucuronate beta-glucuronidase
   R-6-Hydroxywarfarin Glucuronate + H2O => R-6-Hydroxywarfarin + D-glucuronate + 2 H+  (cytosol)
   Genes: 1116157.3.2041_56.peg

147. R-7-Hydroxy Warfarin Glucuronate beta-glucuronidase
   R-7-Hydroxy Warfarin Glucuronate + H2O => R-7-Hydroxywarfarin + D-glucuronate + 2 H+  (cytosol)
   Genes: 1116157.3.2041_56.peg

148. R-8-Hydroxywarfarin Glucuronate beta-glucuronidase
   R-8-Hydroxywarfarin Glucuronate + H2O => R-8-Hydroxywarfarin + D-glucuronate + 2 H+  (cytosol)
   Genes: 1116157.3.2041_56.peg

149. SCH 488128 beta-glucuronidase
   H2O + SCH 488128 => Ezetimibe + D-glucuronate  (cytosol)
   Genes: 1116157.3.2041_56.peg

150. SCH 57871 Glucuronide beta-glucuronidase
   H2O + SCH 57871 Glucuronide => D-glucuronate + SCH 57871  (cytosol)
   Genes: 1116157.3.2041_56.peg

151. Selenate reductase (2-demethylmenaquinone), periplasmatic
   2-Demethylmenaquinol 8 [cytosol] + selenate [periplasm] => 2-Demethylmenaquinone 8 [cytosol] + H2O [periplasm] + selenite [periplasm]

152. Selenate reductase (Menaquinol), periplasmatic
   Menaquinol 8 [cytosol] + selenate [periplasm] => H2O [periplasm] + Menaquinone 8 [cytosol] + selenite [periplasm]

153. Nw 1689 Acyl Glucuronide beta-glucuronidase
   H2O + Nw 1689 Acyl Glucuronide => D-glucuronate + H+ + Nw 1689 (N-Dealkylated Safinamide)  (cytosol)
   Genes: 1116157.3.2041_56.peg

154. Sulfathiazole Glucuronide beta-glucuronidase
   H2O + Sulfathiazole Glucuronide => D-glucuronate + Sulfathiazole  (cytosol)
   Genes: 1116157.3.2041_56.peg

155. simvastatin-acyl-glucuronide beta-glucuronidase
   H2O + simvastatin-acyl-glucuronide => D-glucuronate + H+ + simvastatin dihydroxy acid form  (cytosol)
   Genes: 1116157.3.2041_56.peg

156. 2-Sulfamoylacetylphenol Glucuronide beta-glucuronidase
   H2O + 2-Sulfamoylacetylphenol Glucuronide => D-glucuronate + H+ + 2-Sulfamoylacetylphenol  (cytosol)
   Genes: 1116157.3.2041_56.peg

157. SN38 glucuronide beta-glucuronidase
   H2O + SN38 glucuronide => D-glucuronate + H+ + SN-38  (cytosol)
   Genes: 1116157.3.2041_56.peg

158. Sulfinpyrazone Glucuronide beta-glucuronidase
   H2O + Sulfinpyrazone Glucuronide => D-glucuronate + Sulfinpyrazone  (cytosol)
   Genes: 1116157.3.2041_56.peg

159. Sulfinpyrazone Sulfone Glucuronide beta-glucuronidase
   H2O + Sulfinpyrazone Sulfone Glucuronide => D-glucuronate + Sulfinpyrazone Sulfone  (cytosol)
   Genes: 1116157.3.2041_56.peg

160. Sitagliptin M3 (Ether Glucuronide Conjugate Of A Hydroxylated Derivative) beta-glucuronidase
   H2O + Sitagliptin M3 (Ether Glucuronide Conjugate Of A Hydroxylated Derivative) => D-glucuronate + Sitagliptin  (cytosol)
   Genes: 1116157.3.2041_56.peg

161. Sitagliptin M4 (N-Carbomyl Glucuronide Conjugate) beta-glucuronidase
   H2O + H+ + Sitagliptin M4 (N-Carbomyl Glucuronide Conjugate) => CO2 + D-glucuronate + Sitagliptin  (cytosol)
   Genes: 1116157.3.2041_56.peg

162. S-4-Hydroxywarfarin Glucuronate beta-glucuronidase
   S-4-Hydroxywarfarin Glucuronate + H2O => S-4-Hydroxywarfarin + D-glucuronate + 2 H+  (cytosol)
   Genes: 1116157.3.2041_56.peg

163. S-6-Hydroxywarfarin Glucuronate beta-glucuronidase
   S-6-Hydroxywarfarin Glucuronate + H2O => S-6-Hydroxywarfarin + D-glucuronate + 2 H+  (cytosol)
   Genes: 1116157.3.2041_56.peg

164. N-(2-Methyl-3-Chlorophenyl)-Anthranilic Acid beta-glucuronidase
   H2O + N-(2-Methyl-3-Chlorophenyl)-Anthranilic Acid => D-glucuronate + H+ + Tolfenamic Acid  (cytosol)
   Genes: 1116157.3.2041_56.peg

165. Troglitazone Glucuronide beta-glucuronidase
   H2O + Troglitazone Glucuronide => D-glucuronate + Troglitazone  (cytosol)
   Genes: 1116157.3.2041_56.peg

166. NAD(P) transhydrogenase, periplasmatic, EC 1.6.1.1
   2 H+ [periplasm] + NADH [cytosol] + NADP+ [cytosol] => 2 H+ [cytosol] + NAD+ [cytosol] + NADPH [cytosol]

167. N-(2-Hydroxymethyl-3-Chlorophenyl)-Anthranilic Acid beta-glucuronidase
   H2O + N-(2-Hydroxymethyl-3-Chlorophenyl)-Anthranilic Acid => D-glucuronate + H+ + Tolfenamic Acid 2  (cytosol)
   Genes: 1116157.3.2041_56.peg

168. N-(2-Hydroxymethyl-3-Chloro-4-Hydroxyphenyl)-Anthranilic Acid beta-glucuronidase
   H2O + N-(2-Hydroxymethyl-3-Chloro-4-Hydroxyphenyl)-Anthranilic Acid => D-glucuronate + H+ + Tolfenamic Acid 2A  (cytosol)
   Genes: 1116157.3.2041_56.peg

169. N-(2-Formyl-3-Chlorophenyl) Anthranilic Acid beta-glucuronidase
   H2O + N-(2-Formyl-3-Chlorophenyl) Anthranilic Acid => D-glucuronate + H+ + Tolfenamic Acid 3  (cytosol)
   Genes: 1116157.3.2041_56.peg

170. Tolfenamic Acid M4A beta-glucuronidase
   H2O + Tolfenamic Acid M4A => D-glucuronate + H+ + Tolfenamic Acid 1A  (cytosol)
   Genes: 1116157.3.2041_56.peg

171. N-(2-Methyl-3- Chloro-4-Hydroxyphenyl)-Anthranilic Acid beta-glucuronidase
   H2O + N-(2-Methyl-3- Chloro-4-Hydroxyphenyl)-Anthranilic Acid => D-glucuronate + H+ + Tolfenamic Acid 1A  (cytosol)
   Genes: 1116157.3.2041_56.peg

172. Tolfenamic Acid M5A beta-glucuronidase
   H2O + Tolfenamic Acid M5A => D-glucuronate + Tolfenamic Acid 1B  (cytosol)
   Genes: 1116157.3.2041_56.peg

173. Tolfenamic Acid M5B beta-glucuronidase
   H2O + Tolfenamic Acid M5B => D-glucuronate + N-(2-Methyl-3-Chloro-5-Hydroxyphenyl)-Anthranilic Acid  (cytosol)
   Genes: 1116157.3.2041_56.peg

174. N-(2-Methyl-3-Chloro-5-Hydroxyphenyl)-Anthranilic Acid beta-glucuronidase
   H2O + N-(2-Methyl-3-Chloro-5-Hydroxyphenyl)-Anthranilic Acid => D-glucuronate + H+ + Tolfenamic Acid 1B  (cytosol)
   Genes: 1116157.3.2041_56.peg

175. N-(2-Carboxy-3-Chlorophenyl)-Anthranilic Acid beta-glucuronidase
   H2O + N-(2-Carboxy-3-Chlorophenyl)-Anthranilic Acid => D-glucuronate + H+ + Tolfenamic Acid 4  (cytosol)
   Genes: 1116157.3.2041_56.peg

176. N-(2-Methyl-3-Chloro-4-Metoxyphenyl)-Anthranilic Acid beta-glucuronidase
   H2O + N-(2-Methyl-3-Chloro-4-Metoxyphenyl)-Anthranilic Acid => D-glucuronate + H+ + Tolfenamic Acid 1X  (cytosol)
   Genes: 1116157.3.2041_56.peg

177. Telmisartan Glucuronide beta-glucuronidase
   H2O + Telmisartan Glucuronide => D-glucuronate + H+ + Telmisartan  (cytosol)
   Genes: 1116157.3.2041_56.peg

178. Tolcapone N-Acetyl Amino Glucuronide beta-glucuronidase
   H2O + Tolcapone N-Acetyl Amino Glucuronide => D-glucuronate + Tolcapone N-Acetyl Amino Metabolite  (cytosol)
   Genes: 1116157.3.2041_56.peg

179. Tolcapone Amine Glucuronide beta-glucuronidase
   H2O + Tolcapone Amine Glucuronide => D-glucuronate + Tolcapone Amine Derivative  (cytosol)
   Genes: 1116157.3.2041_56.peg

180. Tolcapone 3-Beta-D-Glucuronide beta-glucuronidase
   H2O + Tolcapone 3-Beta-D-Glucuronide => D-glucuronate + Tolcapone  (cytosol)
   Genes: 1116157.3.2041_56.peg

181. Tempol 1-O-Glucuronide And 4-O-Glucoside beta-glucuronidase
   H2O + Tempol 1-O-Glucuronide And 4-O-Glucoside => D-glucuronate + H+ + Tempol 4-O-Glucoside  (cytosol)
   Genes: 1116157.3.2041_56.peg

182. Tempol 4-O-Glucuronide beta-glucuronidase
   H2O + Tempol 4-O-Glucuronide => D-glucuronate + H+ + Tempol Hydroxylamine  (cytosol)
   Genes: 1116157.3.2041_56.peg

183. thiomethyl-sulphoxide-acetaminophen-glucuronide beta-glucuronidase
   H2O + thiomethyl-sulphoxide-acetaminophen-glucuronide => D-glucuronate + thiomethyl-sulphoxide-conjugate-acetaminophen  (cytosol)
   Genes: 1116157.3.2041_56.peg

184. Eltrombopag M3 (Glucuronide Conjugate) beta-glucuronidase
   2 S-Adenosyl-L-homocysteine + Eltrombopag M3 (Glucuronide Conjugate) + 4 H+ + 2 NADH => 2 S-Adenosyl-L-methionine + D-glucuronate + 2 NAD+ + Sb-611855 (Intermediate Of M3)  (cytosol)
   Genes: 1116157.3.2041_56.peg

185. glucuronide-conjugate of 3-methoxy-acetaminophen beta-glucuronidase
   S-Adenosyl-L-methionine + glucuronide-conjugate of 3-methoxy-acetaminophen + H2O => 3-methoxy-acetaminophen + S-Adenosyl-L-homocysteine + D-glucuronate + H+  (cytosol)
   Genes: 1116157.3.2041_56.peg